One subsystem of iAPECO1_1312 (pascalaldo/bigg_models_data), a genome-scale metabolic model of an organism or community that the file does not name: 22 reactions and 15 genes.

reaction | equation | compartment | EC | gene rule | PMID
Octadecenoate transport via proton symport | H+ [periplasm] + octadecenoate (n-C18:1) [periplasm] → octadecenoate (n-C18:1) [cytosol] + H+ [cytosol] | several | - | APECO1_4220 | -
betaine (glycine betaine) transport in/out via proton symport | Glycine betaine [periplasm] + H+ [periplasm] ⇌ Glycine betaine [cytosol] + H+ [cytosol] | several | - | APECO1_2340 | -
Hexadecanoate transport via proton symport | Hexadecanoate (n-C16:0) [periplasm] + H+ [periplasm] → Hexadecanoate (n-C16:0) [cytosol] + H+ [cytosol] | several | - | APECO1_4221 | -
1-deoxy-d-xyluose transport | 1-deoxy-D-xylulose [extracellular space] ⇌ 1-deoxy-D-xylulose [periplasm] | several | - | APECO1_1728 or APECO1_550 or APECO1_4344 | -
Chitobiose transport via PTS | Phosphoenolpyruvate [cytosol] + Chitobiose [periplasm] → chitobiose-6-phosphate [cytosol] + Pyruvate [cytosol] | several | - | APECO1_805 and APECO1_807 and APECO1_806 and ptsH and APECO1_4129 | - Closed in the default model.
Nicotinamide riboside transport | N-Ribosylnicotinamide [periplasm] → N-Ribosylnicotinamide [cytosol] | several | - | APECO1_1337 | -
Octadecanoate transport via proton symport | octadecanoate (n-C18:0) [periplasm] + H+ [periplasm] → octadecanoate (n-C18:0) [cytosol] + H+ [cytosol] | several | - | APECO1_4220 | -
L-gulonate transport | L-gulonate [extracellular space] ⇌ L-gulonate [periplasm] | several | - | APECO1_1728 or APECO1_550 or APECO1_4344 | -
Tetradecanoate transport via proton symport | tetradecanoate (n-C14:0) [periplasm] + H+ [periplasm] → H+ [cytosol] + tetradecanoate (n-C14:0) [cytosol] | several | - | APECO1_4219 | -
Dodecanoate transport via proton symport | Dodecanoate (n-C12:0) [periplasm] + H+ [periplasm] → H+ [cytosol] + Dodecanoate (n-C12:0) [cytosol] | several | - | APECO1_4219 | -
myo-inositol transport | H+ [periplasm] + myo-Inositol [periplasm] → myo-Inositol [cytosol] + H+ [cytosol] | several | - | - | -
inositol transport in via proton symport | H+ [extracellular space] + myo-Inositol [extracellular space] ⇌ myo-Inositol [cytosol] + H+ [cytosol] | several | - | - | -
tricarballylate transport into periplasm | tricarballylate [extracellular space] → tricarballylate [periplasm] | several | - | - | -
L-leucine transport in via sodium symport | L-Leucine [periplasm] + Sodium [periplasm] ⇌ L-Leucine [cytosol] + Sodium [cytosol] | several | - | APECO1_1609 | -
4-hydroxy-L-threonine transport | 4-Hydroxy-L-threonine [extracellular space] ⇌ 4-Hydroxy-L-threonine [periplasm] | several | - | APECO1_1728 or APECO1_550 or APECO1_4344 | -
Cyanate transport via proton symport (periplasm) | Cyanate [periplasm] + H+ [periplasm] → Cyanate [cytosol] + H+ [cytosol] | several | - | - | -
S-methylmethionine permease (periplasm) | S-Methyl-L-methionine [periplasm] + H+ [periplasm] → H+ [cytosol] + S-Methyl-L-methionine [cytosol] | several | - | - | -
2-O-alpha-mannosyl-D-glycerate transport via PEP:Pyr PTS (periplasm) | Phosphoenolpyruvate [cytosol] + 2(alpha-D-Mannosyl)-D-glycerate [periplasm] → Pyruvate [cytosol] + 2(alpha-D-Mannosyl-6-phosphate)-D-glycerate [cytosol] | several | - | - | -
3-hydroxycinnamic acid transport via proton symport; reversible (periplasm) | 3-hydroxycinnamic acid [periplasm] + H+ [periplasm] ⇌ H+ [cytosol] + 3-hydroxycinnamic acid [cytosol] | several | - | - | -
psicoselysine transport via proton symport (periplasm) | psicoselysine [periplasm] + H+ [periplasm] → psicoselysine [cytosol] + H+ [cytosol] | several | - | - | -
Indole transport via proton symport; irreversible (periplasm) | Indole [cytosol] + H+ [cytosol] → Indole [periplasm] + H+ [periplasm] | several | - | APECO1_1551 | -
3-(3-hydroxyphenyl)propionate transport via proton symport; reversible (periplasm) | 3-(3-hydroxy-phenyl)propionate [periplasm] + H+ [periplasm] ⇌ 3-(3-hydroxy-phenyl)propionate [cytosol] + H+ [cytosol] | several | - | - | -

Subsystem: Transport